One subsystem of SRR9220655.asm1 (Gibbons-Lab/2021_microbiome_course_data), a genome-scale metabolic model of an organism or community that the file does not name: 4 reactions and 5 genes.
The model file names no subsystems; reactions are grouped by the subsystem or pathway that their identifiers have in BiGG, VMH, KEGG or MetaCyc, so a group may be only a fragment of its pathway.

- Formaldehyde + H2O + NAD+ => Formate + 2 H+ + NADH in the cytosol. Aldehyde dehydrogenase  formaldehyde  NAD (EC 1.2.1.46), encoded by k141_15_45 or k141_15_96 or k141_27_12.
- Ethanolamine + Reduced FMN + O2 => Acetaldehyde + FMN C17H19N4O9P + Nitrite + 6 H+ in the cytosol. Nitronate Monooxygenase, no gene assigned.
- Carboxymycobactin T (R=8 carbon, final carbon is carboxyl group) [cytosol] + Iron (Fe3+) [extracellular space] => Iron(III) chelated carboxymycobactin T (R=8 carbon, final carbon is carboxyl group) [cytosol]. CMCBTFL, encoded by k141_3_157 and k141_47_189.
- Iron(III) chelated carboxymycobactin T (R=8 carbon, final carbon is carboxyl group) => Carboxymycobactin T (R=8 carbon, final carbon is carboxyl group) + Iron (Fe3+) + H+ in the cytosol. CMCBTFU, encoded by k141_3_157 and k141_47_189.

Genes: k141_15_45, k141_15_96, k141_27_12, k141_3_157, k141_47_189

Subsystem: Redox Metabolism